De Novo Triacylglycerol Biosynthesis TG(18:0/20:1(11Z)/22:0) (SMP0074719, PW075735)

Organism: Bos taurus
Category: Metabolic

Description:
A triglyceride (TG, triacylglycerol, TAG, or triacylglyceride) is an ester derived from glycerol and three fatty acids. Triglycerides are the main constituents of body fat in humans and other animals, as well as vegetable fat. They are also present in the blood to enable the bidirectional transference of adipose fat and blood glucose from the liver, and are a major component of human skin oils (Wikipedia). De novo biosynthesis of triglycerides is also known as the phosphatidic acid pathway, and it is mainly associated with the liver and adipose tissue. All membrane-localized enzymes are coloured dark green in the image. First, dihydroxyacetone phosphate (or glycerone phosphate) from glycolysis is used by the cytosolic enzyme glycerol-3-phosphate dehydrogenase [NAD(+)] to synthesize sn-glycerol 3-phosphate. Second, the mitochondrial outer membrane enzyme glycerol-3-phosphate acyltransferase esterifies an acyl-group to the sn-1 position of sn-glycerol 3-phosphate to form 1-acyl-sn-glycerol 3-phosphate (lysophosphatidic acid or LPA). The next three steps are localized to the endoplasmic reticulum membrane. The enzyme 1-acyl-sn-glycerol-3-phosphate acyltransferase converts LPA into phosphatidic acid (1,2-diacyl-sn-glycerol 3-phosphate) by esterifying an acyl-group to the sn-2 position of the glycerol backbone. Next, magnesium-dependent phosphatidate phosphatase catalyzes the conversion of phosphatidic acid into diacylglycerol. Last, the enzyme diacylglycerol O-acyltransferase synthesizes triacylglycerol from diacylglycerol and a fatty acyl-CoA.

Steps:
1. NADH + Dihydroxyacetone phosphate + Hydrogen Ion => NAD + Glycerol 3-phosphate; catalyst: Glycerol-3-phosphate dehydrogenase [NAD(+)], cytoplasmic (GPD1)
2. Stearoyl-CoA + Glycerol 3-phosphate => Coenzyme A + LPA(18:0/0:0); catalyst: Dihydroxyacetone phosphate acyltransferase (GNPAT)
3. Transport: LPA(18:0/0:0) [Mitochondrial Outer Membrane] => LPA(18:0/0:0) [Endoplasmic Reticulum Membrane]
4. LPA(18:0/0:0) + Gondoyl-CoA => Coenzyme A + PA(18:0/20:1(11Z)); catalyst: 1-acyl-sn-glycerol-3-phosphate acyltransferase alpha (AGPAT1)
5. Water + PA(18:0/20:1(11Z)) => Phosphate + DG(18:0/20:1(11Z)/0:0); catalyst: Lipin 1 (LPIN1)
6. Docosanoyl-CoA + DG(18:0/20:1(11Z)/0:0) => Coenzyme A + TG(18:0/20:1(11Z)/22:0); catalyst: Diacylglycerol O-acyltransferase 1 (DGAT1)

Linked pathways:
Glycolysis via Dihydroxyacetone phosphate

Proteins:
Glycerol-3-phosphate dehydrogenase [NAD(+)], cytoplasmic (GPD1, Q5EA88); Dihydroxyacetone phosphate acyltransferase (GNPAT, A4IF87); Lipin 1 (LPIN1, E1BPE8); Diacylglycerol O-acyltransferase 1 (DGAT1, Q8MK44); 1-acyl-sn-glycerol-3-phosphate acyltransferase alpha (AGPAT1, Q95JH2)

Metabolites:
Coenzyme A; DG(18:0/20:1(11Z)/0:0); Dihydroxyacetone phosphate; Docosanoyl-CoA; Glycerol 3-phosphate; Gondoyl-CoA; Hydrogen Ion; LPA(18:0/0:0); NAD; NADH; PA(18:0/20:1(11Z)); Phosphate; Stearoyl-CoA; TG(18:0/20:1(11Z)/22:0); Water